Pathway: Monobactam biosynthesis - Aggregatibacter aphrophilus NJ8700
KEGG pathway aap00261
Organism: Aggregatibacter aphrophilus NJ8700 (Prokaryotes > Bacteria > other Gammaproteobacteria > Aggregatibacter)
Genes are placed on KEGG's reference pathway by orthology. The organism may not use every step.
Class: Metabolism > Biosynthesis of other secondary metabolites

## Reactions
* L-Aspartate => 4-Phospho-L-aspartate. ATP + L-Aspartate <=> ADP + 4-Phospho-L-aspartate (R00480, EC 2.7.2.4). Catalysed by aspartate kinase: NT05HA_1404.
* Pyruvate + L-Aspartate 4-semialdehyde => (2S,4S)-4-Hydroxy-2,3,4,5-tetrahydrodipicolinate. L-Aspartate 4-semialdehyde + Pyruvate <=> (2S,4S)-4-Hydroxy-2,3,4,5-tetrahydrodipicolinate + H2O (R10147, EC 4.3.3.7). Catalysed by 4-hydroxy-tetrahydrodipicolinate synthase: NT05HA_0148.
* (2S,4S)-4-Hydroxy-2,3,4,5-tetrahydrodipicolinate => 2,3,4,5-Tetrahydrodipicolinate. 2,3,4,5-Tetrahydrodipicolinate + NAD+ + H2O <=> (2S,4S)-4-Hydroxy-2,3,4,5-tetrahydrodipicolinate + NADH + H+ (R04198, EC 1.17.1.8). Catalysed by 4-hydroxy-tetrahydrodipicolinate reductase: NT05HA_0688.
* (2S,4S)-4-Hydroxy-2,3,4,5-tetrahydrodipicolinate => 2,3,4,5-Tetrahydrodipicolinate. 2,3,4,5-Tetrahydrodipicolinate + NADP+ + H2O <=> (2S,4S)-4-Hydroxy-2,3,4,5-tetrahydrodipicolinate + NADPH + H+ (R04199, EC 1.17.1.8). Catalysed by 4-hydroxy-tetrahydrodipicolinate reductase: NT05HA_0688.

## Other genes on the map
* NT05HA_1692: aspartate-semialdehyde dehydrogenase [K00133; EC 1.2.1.11]
